Terpenoid backbone biosynthesis in Porphyromonas gingivalis W83
Subsystem of AGORA 1.03 Porphyromonas gingivalis W83, a genome-scale metabolic model of Porphyromonas gingivalis W83. It holds 14 reactions and 8 genes.

- Glyceraldehyde 3-phosphate + H+ + pyruvate -> CO2 + 1-deoxy-D-xylulose 5-phosphate in the cytosol. 1-deoxy-D-xylulose 5-phosphate synthase (EC 2.2.1.7), encoded by 242619.13.peg.2205.
- 1-deoxy-D-xylulose 5-phosphate + H+ + NADPH <-> 2-C-methyl-D-erythritol 4-phosphate + NADP+ in the cytosol. 1-deoxy-D-xylulose reductoisomerase, reversible, encoded by 242619.13.peg.1353.
- 2-C-methyl-D-erythritol 4-phosphate + CTP + H+ -> 4-(cytidine 5-diphospho)-2-C-methyl-D-erythritol + Diphosphate in the cytosol. 2-C-methyl-D-erythritol 4-phosphate cytidylyltransferase (EC 2.7.7.60), encoded by 242619.13.peg.1421.
- 4-(cytidine 5-diphospho)-2-C-methyl-D-erythritol + ATP -> 2-phospho-4-(cytidine 5-diphospho)-2-C-methyl-D-erythritol + ADP + H+ in the cytosol. 4-(cytidine 5-diphospho)-2-C-methyl-D-erythritol kinase (EC 2.7.1.148), encoded by 242619.13.peg.918.
- 2-phospho-4-(cytidine 5-diphospho)-2-C-methyl-D-erythritol -> 2-C-methyl-D-erythritol 2,4-cyclodiphosphate + CMP in the cytosol. 2-C-methyl-D-erythritol 2,4-cyclodiphosphate synthase (EC 4.6.1.12), encoded by 242619.13.peg.26.
- 2-C-methyl-D-erythritol 2,4-cyclodiphosphate + NADH -> 1-hydroxy-2-methyl-2-(E)-butenyl 4-diphosphate + H2O + NAD+ in the cytosol. 2C-methyl-D-erythritol 2,4 cyclodiphosphate dehydratase, encoded by 242619.13.peg.935.
- 1-hydroxy-2-methyl-2-(E)-butenyl 4-diphosphate + H+ + NADH -> Dimethylallyl diphosphate + H2O + NAD+ in the cytosol. 1-hydroxy-2-methyl-2-(E)-butenyl 4-diphosphate reductase (dmpp) (EC 1.17.1.2), encoded by 242619.13.peg.588.
- 1-hydroxy-2-methyl-2-(E)-butenyl 4-diphosphate + H+ + NADPH <-> Dimethylallyl diphosphate + H2O + NADP+ in the cytosol. 4-hydroxy-3-methylbut-2-enyl diphosphate reductase (NADP), reversible, encoded by 242619.13.peg.588.
- 1-hydroxy-2-methyl-2-(E)-butenyl 4-diphosphate + H+ + NADH -> H2O + Isopentenyl diphosphate + NAD+ in the cytosol. 1-hydroxy-2-methyl-2-(E)-butenyl 4-diphosphate reductase (ipdp) (EC 1.17.1.2), encoded by 242619.13.peg.588.
- all-trans-Heptaprenyl diphosphate + Isopentenyl diphosphate -> all-trans-Octaprenyl diphosphate + Diphosphate in the cytosol. all-trans-Heptaprenyltransferase, no gene assigned.
- all-trans-Hexaprenyl diphosphate + Isopentenyl diphosphate -> all-trans-Heptaprenyl diphosphate + Diphosphate in the cytosol. trans-hexaprenyltranstransferase (EC 2.5.1.-), no gene assigned.
- 7 Isopentenyl diphosphate + trans,trans,cis-Geranylgeranyl diphosphate -> 7 Diphosphate + Undecaprenyl diphosphate in the cytosol. di-trans,poly-cis-Decaprenyl-diphosphate:isopentenyl-diphosphate, encoded by 242619.13.peg.189.
- Farnesyl diphosphate + 3 Isopentenyl diphosphate -> all-trans-Hexaprenyl diphosphate + 3 Diphosphate in the cytosol. Hexaprenyl-pyrophosphate-synthase, no gene assigned.
- 1-hydroxy-2-methyl-2-(E)-butenyl 4-diphosphate + H+ + NADPH -> H2O + Isopentenyl diphosphate + NADP+ in the cytosol. isopentenyl-diphosphateNAD(P)+ oxidoreductase, encoded by 242619.13.peg.588.